Pyruvate metabolism in Alistipes sp. Marseille-P2431 (metagenomic species pangenome msp_0637)
Subsystem of Gut microbiome atlas model msp_0637, a genome-scale metabolic model of Alistipes sp. Marseille-P2431 (metagenomic species pangenome msp_0637). It holds 12 reactions.
The model file names no subsystems; reactions are grouped by the subsystem or pathway that their identifiers have in BiGG, VMH, KEGG or MetaCyc, so a group may be only a fragment of its pathway.

reaction | equation | compartment | EC | gene rule | PMID
(S)-Malate:NADP+ oxidoreductase(oxaloacetate-decarboxylating) | NAD + L-Malate ⇌ NADH + CO2 + Pyruvate | cytosol | 1.1.1.38, 1.1.1.39, 1.1.1.40, 4.1.1.3 | - | -
ATP:pyruvate,water phosphotransferase | H2O + ATP + Pyruvate → Phosphate + AMP + Phosphoenolpyruvate + H+ | cytosol | 2.7.9.2 | - | -
ATP:pyruvate,orthophosphate phosphotransferase | PPi + AMP + Phosphoenolpyruvate → ATP + Phosphate + Pyruvate + H+ | cytosol | 2.7.9.1 | - | -
Acetyl-CoA:formate C-acetyltransferase | CoA + Pyruvate → Acetyl-CoA + Formate | cytosol | 2.3.1.54 | - | -
Acetyl-CoA hydrolase | H2O + Acetyl-CoA → CoA + Acetate + H+ | cytosol | 3.1.2.1 | - | -
(S)-Malate:NADP+ oxidoreductase(oxaloacetate-decarboxylating) | NADP + L-Malate ⇌ NADPH + CO2 + Pyruvate | cytosol | 1.1.1.38, 1.1.1.39, 1.1.1.40, 4.1.1.3 | - | -
(R)-Lactate:NAD+ oxidoreductase | NADH + Pyruvate + H+ → NAD + D-Lactate | cytosol | 1.1.1.28 | - | -
NTP:pyruvate O2-phosphotransferase | Phosphoenolpyruvate + NDP → Pyruvate + NTP | cytosol | 2.7.1.40 | - | -
Oxaloacetate carboxy-lyase | Oxaloacetate + H+ → CO2 + Pyruvate | cytosol | 4.1.1.3 | - | -
Acetyl adenylate:CoA ligase (AMP-forming) | CoA + Acetyl adenylate → AMP + Acetyl-CoA | cytosol | 6.2.1.1 | - | -
Acetate:CoA ligase (AMP-forming) | PPi + Acetyl adenylate → ATP + Acetate + H+ | cytosol | 6.2.1.1 | - | -
S-(2-Hydroxyacyl)glutathione hydrolase | H2O + (R)-S-Lactoylglutathione → GSH + H+ + D-Lactate | cytosol | 3.1.2.6 | - | -